One subsystem of Model Exported from COBRA Toolbox (emilpaulitz/PCM), a genome-scale metabolic model of an organism or community that the file does not name: 5 reactions and 4 genes.

- Adenosine 5-triphosphate + Glutamate + Ammonia + 1.55063 prot_G01569 -> Adenosine 5-diphosphate + Orthophosphate + Glutamine + H+, proton in the chloroplast. Gln synthetase (EC 6.3.1.2), encoded by ATJea_5G35950.
- alpha-Ketoglutarate, 2-Oxoglutarate + Glutamine + 2 H+, proton + 2 Reduced ferredoxin + 0.30047 prot_G00578 -> 2 Glutamate + 2 Oxidized ferredoxin in the chloroplast. L-glutamate:ferredoxin oxidoreductase (transaminating) (EC 1.4.7.1), encoded by ATJea_2G40170.
- alpha-Ketoglutarate, 2-Oxoglutarate + Glutamine + 2 H+, proton + 2 Reduced ferredoxin + 0.298901 prot_G01334 -> 2 Glutamate + 2 Oxidized ferredoxin in the chloroplast. L-glutamate:ferredoxin oxidoreductase (transaminating) (EC 1.4.7.1), encoded by ATJea_5G13080.
- alpha-Ketoglutarate, 2-Oxoglutarate + Glutamine + 2 H+, proton + 2 Reduced ferredoxin + 0.409329 prot_G01313 -> 2 Glutamate + 2 Oxidized ferredoxin in the chloroplast. L-glutamate:ferredoxin oxidoreductase (transaminating) (EC 1.4.7.1), encoded by ATJea_5G52320.
- Nicotinamide adenine dinucleotide - reduced + alpha-Ketoglutarate, 2-Oxoglutarate + Glutamine + H+, proton + 0.801115 prot_G01313 -> 2 Glutamate + Nicotinamide adenine dinucleotide in the chloroplast. L-glutamate:NAD+ oxidoreductase (transaminating) (EC 1.4.1.14), encoded by ATJea_5G52320.

Genes: ATJea_5G35950, ATJea_2G40170, ATJea_5G13080, ATJea_5G52320

Subsystem: MetaCyc:Inorganic Nitrogen Assimilation